One subsystem of 1042156.0 (lanl/friendlyNets), a genome-scale metabolic model of Clostridium sp. SY8519: 60 reactions and 53 genes.
The model file names no subsystems; reactions are grouped by the subsystem or pathway that their identifiers have in BiGG, VMH, KEGG or MetaCyc, so a group may be only a fragment of its pathway.

1. XTP pyrophosphohydrolase, EC 3.6.1.-, 3.6.1.19, 3.6.1.66
   XTP + H2O => XMP + PPi + 2 H+  (cytosol)
   Genes: BAK46068.1

2. Xanthosine-5'-phosphate:L-glutamine amido-ligase (AMP-forming), EC 6.3.5.2
   H2O + ATP + L-Glutamine + XMP => PPi + AMP + L-Glutamate + 3 H+ + GMP  (cytosol)
   Genes: BAK46466.1 or BAK46466.1

3. Guanosine 5'-monophosphate phosphohydrolase, EC 3.1.3.5
   GMP + H2O => Guanosine + Phosphate  (cytosol)
   Genes: BAK47875.1

4. guanosine:phosphate alpha-D-ribosyltransferase, EC 2.4.2.1, 2.4.2.15
   Phosphate + Guanosine <=> Guanine + Ribose 1-phosphate  (cytosol)
   Genes: BAK48426.1

5. GMP:diphosphate 5-phospho-alpha-D-ribosyltransferase, EC 2.4.2.22, 2.4.2.7, 2.4.2.8
   PRPP + Guanine => PPi + H+ + GMP  (cytosol)
   Genes: BAK47151.1

6. ATP:GMP phosphotransferase, EC 2.7.4.8
   ATP + H+ + GMP <=> ADP + GDP  (cytosol)
   Genes: BAK47111.1 or BAK48259.1

7. Deoxyguanosine:orthophosphate ribosyltransferase, EC 2.4.2.1, 2.4.2.4
   Phosphate + Deoxyguanosine <=> Guanine + deoxyribose-1-phosphate  (cytosol)
   Genes: BAK48426.1

8. Deoxyadenosine:orthophosphate ribosyltransferase, EC 2.4.2.1
   Deoxyadenosine + Phosphate <=> Adenine + deoxyribose-1-phosphate  (cytosol)
   Genes: BAK48426.1

9. Adenine aminohydrolase, EC 3.5.4.2
   H2O + H+ + Adenine => NH3 + HYXN  (cytosol)
   Genes: BAK48001.1

10. IMP:diphosphate phospho-D-ribosyltransferase, EC 2.4.2.8
   PRPP + HYXN => IMP + PPi + H+  (cytosol)
   Genes: BAK47151.1

11. IMP:L-aspartate ligase (GDP-forming), EC 6.3.4.4
   GTP + L-Aspartate + IMP => Phosphate + GDP + 2 H+ + Adenylosuccinate  (cytosol)
   Genes: BAK46233.1

12. N6-(1,2-dicarboxyethyl)AMP AMP-lyase (fumarate-forming), EC 4.3.2.2
   Adenylosuccinate <=> Fumarate + AMP  (cytosol)
   Genes: BAK48459.1 or BAK47408.1 or BAK48459.1 or BAK47408.1

13. 1-(5'-Phosphoribosyl)-5-amino-4-(N-succinocarboxamide)-imidazole AMP-lyase, EC 4.3.2.2
   SAICAR <=> H+ + Fumarate + AICAR  (cytosol)
   Genes: BAK48459.1 or BAK47408.1

14. 10-Formyltetrahydrofolate:5'-phosphoribosyl-5-amino-4-imidazolecarboxamide formyltransferase, EC 2.1.2.3
   10-Formyltetrahydrofolate + AICAR <=> Tetrahydrofolate + FAICAR  (cytosol)
   Genes: BAK48027.1

15. 10-Formyltetrahydrofolate:5'-phosphoribosylglycinamide formyltransferase, EC 2.1.2.2
   10-Formyltetrahydrofolate + GAR <=> H+ + Tetrahydrofolate + N-Formyl-GAR  (cytosol)
   Genes: BAK46478.1

16. 5'-Phosphoribosylformylglycinamide:L-glutamine amido-ligase (ADP-forming), EC 6.3.5.3
   H2O + ATP + L-Glutamine + N-Formyl-GAR => ADP + Phosphate + L-Glutamate + H+ + 5'-Phosphoribosylformylglycinamidine  (cytosol)
   Genes: BAK46200.1 and BAK46200.1

17. 2-(Formamido)-N1-(5-phosphoribosyl)acetamidine cyclo-ligase (ADP-forming), EC 6.3.3.1
   5'-Phosphoribosylformylglycinamidine + ATP => AIR + ADP + Phosphate + H+  (cytosol)
   Genes: BAK46479.1

18. IMP 1,2-hydrolase (decyclizing), EC 2.1.2.3, 3.5.4.10
   H2O + IMP <=> FAICAR  (cytosol)
   Genes: BAK48026.1

19. Inosine 5'-monophosphate phosphohydrolase, EC 3.1.3.5, 3.1.3.99
   H2O + IMP => Phosphate + Inosine  (cytosol)
   Genes: BAK47875.1

20. inosine:phosphate alpha-D-ribosyltransferase, EC 2.4.2.1, 2.4.2.15
   Inosine + Phosphate <=> Ribose 1-phosphate + HYXN  (cytosol)
   Genes: BAK48426.1

21. hypoxanthine:NAD+ oxidoreductase, EC 1.17.1.4
   H2O + NAD + HYXN <=> XAN + NADH + H+  (cytosol)
   Genes: BAK47881.1 or BAK46364.1 or BAK46452.1 or BAK46364.1 or BAK46452.1

22. xanthine:NAD+ oxidoreductase, EC 1.1.1.204, 1.17.1.4
   H2O + NAD + XAN => Urate + NADH + H+  (cytosol)
   Genes: (BAK47881.1 or BAK46364.1 or BAK46452.1) and (BAK46364.1 or BAK46452.1)

23. XMP:pyrophosphate phosphoribosyltransferase, EC 2.4.2.22, 2.4.2.8
   PRPP + XAN => PPi + H+ + XMP  (cytosol)
   Genes: BAK48195.1

24. Xanthosine 5'-phosphate phosphohydrolase, EC 3.1.3.5
   H2O + XMP => Xanthosine + Phosphate  (cytosol)
   Genes: BAK47875.1

25. Xanthosine:orthophosphate ribosyltransferase, EC 2.4.2.-, 2.4.2.1
   Phosphate + Xanthosine <=> XAN + Ribose 1-phosphate  (cytosol)
   Genes: BAK48426.1

26. Adenosine:phosphate alpha-D-ribosyltransferase, EC 2.4.2.1
   Adenosine + Phosphate <=> Adenine + Ribose 1-phosphate  (cytosol)
   Genes: BAK48426.1

27. AMP phosphoribohydrolase, EC 3.2.2.4
   ribose-5-phosphate + Adenine => H2O + AMP  (cytosol)

28. IMP:NAD+ oxidoreductase, EC 1.1.1.205
   H2O + NAD + IMP <=> NADH + H+ + XMP  (cytosol)
   Genes: BAK46524.1

29. Deoxyinosine:orthophosphate ribosyltransferase, EC 2.4.2.1, 2.4.2.4
   Deoxyinosine + Phosphate <=> HYXN + deoxyribose-1-phosphate  (cytosol)
   Genes: BAK48426.1

30. guanosine-3',5'-bis(diphosphate) 3'-diphosphohydrolase, EC 3.1.7.2
   Guanosine 3',5'-bis(diphosphate) + H2O => PPi + GDP  (cytosol)
   Genes: BAK46812.1 or BAK47314.1

31. Inosine 5'-triphosphate pyrophosphohydrolase, EC 3.6.1.-, 3.6.1.19, 3.6.1.8
   ITP + H2O => PPi + 2 H+ + IMP  (cytosol)
   Genes: BAK46068.1

32. ATP:AMP phosphotransferase, EC 2.7.4.3
   ATP + AMP + H+ <=> 2 ADP  (cytosol)
   Genes: BAK47776.1

33. 2'-Deoxyguanosine 5'-monophosphate phosphohydrolase, EC 3.1.3.5
   dGMP + H2O => Deoxyguanosine + Phosphate  (cytosol)
   Genes: BAK47875.1

34. 2'-Deoxyguanosine 5'-triphosphate:oxydized-thioredoxin 2'-oxidoreductase, EC 1.17.4.2
   GTP + trdrd => H2O + dGTP + trdox  (cytosol)
   Genes: BAK46489.1 or BAK47307.1

35. dGTP:pyruvate 2-O-phosphotransferase, EC 2.7.1.40
   dGTP + Pyruvate <=> dGDP + Phosphoenolpyruvate + H+  (cytosol)
   Genes: BAK47304.1

36. dATP:pyruvate 2-O-phosphotransferase, EC 2.7.1.40
   Pyruvate + dATP <=> Phosphoenolpyruvate + H+ + dADP  (cytosol)
   Genes: BAK47304.1

37. ATP:dAMP phosphotransferase, EC 2.7.4.11, 2.7.4.3
   dAMP + ATP + H+ <=> ADP + dADP  (cytosol)
   Genes: BAK47776.1

38. ATP:(d)GMP phosphotransferase, EC 2.7.4.12, 2.7.4.8
   ATP + H+ + dGMP <=> ADP + dGDP  (cytosol)
   Genes: BAK48259.1

39. 5-phosphoribosylamine:diphosphate phospho-alpha-D-ribosyltransferase (glutamate-amidating), EC 2.4.2.14
   H2O + L-Glutamine + PRPP => 5-Phosphoribosylamine + PPi + L-Glutamate + H+  (cytosol)
   Genes: BAK46003.1 or BAK46346.1

40. 5-Phospho-D-ribosylamine:glycine ligase (ADP-forming), EC 6.3.4.13
   ATP + Glycine + 5-Phosphoribosylamine => ADP + Phosphate + H+ + GAR  (cytosol)
   Genes: BAK46477.1

41. P1,P4-bis(5'-adenosyl)-tetraphosphate adenylohydrolase, EC 3.6.1.17, 3.6.1.61
   AppppA + H2O <=> ATP + AMP + H+  (cytosol)
   Genes: BAK48270.1

42. 5-carboxyamino-1-(5-phospho-D-ribosyl)imidazole carboxymutase, EC 5.4.99.18
   5-phosphoribosyl-5-carboxyaminoimidazole <=> 5'-Phosphoribosyl-4-carboxy-5-aminoimidazole  (cytosol)
   Genes: BAK46480.1

43. 1-(5-Phosphoribosyl)-5-amino-4-carboxyimidazole:L-aspartate ligase (ADP-forming), EC 6.3.2.6
   5'-Phosphoribosyl-4-carboxy-5-aminoimidazole + ATP + L-Aspartate => SAICAR + ADP + Phosphate + H+  (cytosol)
   Genes: BAK48460.1

44. ADPribose ribophosphohydrolase, EC 3.6.1.-, 3.6.1.13, 3.6.1.21
   ADPribose + H2O => AMP + 2 H+ + ribose-5-phosphate  (cytosol)
   Genes: BAK46883.1 or BAK48405.1

45. ATP:sulfate adenylyltransferase, EC 2.7.7.4
   ATP + Sulfate => PPi + APS  (cytosol)
   Genes: BAK46175.1 or BAK47482.1 or BAK47730.1 or BAK47481.1

46. GTP:pyruvate 2-O-phosphotransferase, EC 2.7.1.40
   Pyruvate + GTP => GDP + Phosphoenolpyruvate + H+  (cytosol)
   Genes: BAK47304.1

47. ATP:GTP 3'-diphosphotransferase, EC 2.7.6.5
   ATP + GTP => Guanosine 5'-triphosphate,3'-diphosphate + AMP + 2 H+  (cytosol)
   Genes: BAK46812.1 or BAK46281.1 or BAK46473.1 or BAK46492.1

48. ATP diphosphate-lyase (cyclizing; 3',5'-cyclic-AMP-forming), EC 4.6.1.1
   ATP => cAMP + PPi + H+  (cytosol)
   Genes: BAK47441.1

49. Urea amidohydrolase, EC 3.5.1.5
   H2O + 2 H+ + Urea => CO2 + 2 NH3  (cytosol)
   Genes: (BAK48530.1 and BAK48531.1 and BAK48532.1) or (BAK48526.1 and BAK48525.1 and BAK48527.1)

50. 2',3'-Cyclic AMP 3'-nucleotidohydrolase, EC 3.1.4.16
   2',3'-Cyclic AMP + H2O => 3'-AMP + H+  (cytosol)
   Genes: BAK48092.1

51. 2',3'-Cyclic GMP 3'-nucleotidohydrolase, EC 3.1.4.16
   2',3'-Cyclic GMP + H2O => Gp + H+  (cytosol)
   Genes: BAK48092.1

52. GTP phosphohydrolase (vesicle-releasing), EC 3.6.1.15, 3.6.1.5, 3.6.5.1
   H2O + GTP => Phosphate + GDP + H+  (cytosol)
   Genes: BAK48559.1

53. 2'-Deoxyguanosine 5'-diphosphate:oxidized-thioredoxin 2'-oxidoreductase, EC 1.17.4.1
   GDP + trdrd => H2O + dGDP + trdox  (cytosol)
   Genes: BAK47165.1

54. ATP:carbamate phosphotransferase, EC 2.7.2.2
   ATP + CO2 + NH3 <=> ADP + 2 H+ + Carbamoylphosphate  (cytosol)
   Genes: BAK47303.1

55. 2'-Deoxyinosine-5'-triphosphate pyrophosphohydrolase, EC 3.6.1.-, 3.6.1.19
   dITP + H2O => dIMP + PPi + 2 H+  (cytosol)
   Genes: BAK46068.1

56. 2'-Deoxyadenosine 5'-triphosphate:oxydized-thioredoxin 2'-oxidoreductase, EC 1.17.4.2
   ATP + trdrd => H2O + dATP + trdox  (cytosol)
   Genes: BAK46489.1 or BAK47307.1

57. rxn04457
   5-Hydroxy-2-oxo-4-ureido-2,5-dihydro-1H-imidazole-5-carboxylate => (R)-Allantoin + CO2  (cytosol)

58. ATP:GDP phosphotransferase, EC 2.7.4.6
   ATP + GDP => ADP + GTP  (cytosol)

59. 2'-Deoxyadenosine 5'-monophosphate phosphohydrolase, EC 3.1.3.5
   H2O + dAMP => Phosphate + Deoxyadenosine  (cytosol)
   Genes: BAK47875.1

60. ATP:deoxyadenosine 5'-phosphotransferase, EC 2.7.1.76
   ATP + Deoxyadenosine => ADP + H+ + dAMP  (cytosol)

Genes: BAK47151.1, BAK48426.1, BAK48459.1, BAK47408.1, BAK47881.1, BAK46364.1, BAK46452.1, BAK46068.1, BAK46812.1, BAK47314.1, BAK47776.1, BAK48001.1, BAK47875.1, BAK47304.1, BAK46466.1, BAK46489.1, BAK47307.1, BAK46003.1, BAK46346.1, BAK46233.1, BAK48259.1, BAK48270.1, BAK48460.1, BAK48195.1, BAK48026.1, BAK46480.1, BAK46883.1, BAK48405.1, BAK46477.1, BAK46175.1, BAK47482.1, BAK47730.1, BAK47481.1, BAK46281.1, BAK46473.1, BAK46492.1, BAK47441.1, BAK48530.1, BAK48531.1, BAK48532.1, BAK48526.1, BAK48525.1, BAK48527.1, BAK46479.1, BAK48027.1, BAK48092.1, BAK46524.1, BAK48559.1, BAK46200.1, BAK47165.1, BAK47303.1, BAK46478.1, BAK47111.1

Subsystem: Purine metabolism